Propanoate metabolism in Homo sapiens
Subsystem of Generic genome-scale metabolic model of Homo sapiens (saracardoso/Metabolic_Models), a genome-scale metabolic model of Homo sapiens. It holds 21 reactions and 45 genes.

- ATP + CoA + propanoate -> AMP + PPi + propanoyl-CoA in the cytosol. HMR_0153 (EC 6.2.1.17, 6.2.1.1, 3.1.2.2), encoded by ACSS3 or ACSS2 or ACSS1. PMID 11013297, 11013297, 10843999, 11150295, 1924964, 2009071, 7341659. KEGG R00925; MetaNetX MNXR106753, MNXR95222.
- AMP + H+ + propanoyl-CoA <-> CoA + propinol adenylate in the cytosol. HMR_4331 (EC 6.2.1.17, 6.2.1.1), encoded by ACSS3 or ACSS2 or ACSS1. PMID 10843999, 1924964, 2009071, 2884217, 7341659. KEGG R00926; MetaNetX MNXR105315, MNXR106754.
- H2O + OAA + propanoyl-CoA -> 2-methylcitrate + CoA + H+ in the cytosol. HMR_8078, no gene assigned. KEGG R00931; MetaNetX MNXR101417.
- 2-oxobutyrate + CoA + NAD+ -> CO2 + NADH + propanoyl-CoA in the mitochondria. HMR_3800 (EC 1.2.7.2), encoded by BCKDHB and DLD and DBT and BCKDHA. PMID 2649080, 283398, 3718468, 9381974. MetaNetX MNXR102133.
- FAD + propanoyl-CoA -> acrylyl-CoA + FADH2 in the mitochondria. HMR_3212 (EC 1.3.99.3), encoded by ACAD10 or ACADM or ACADS or ACAD8 or ACAD9 or ACADSB or ACAD11. KEGG R00924; MetaNetX MNXR103101.
- AMP + PPi + propanoyl-CoA <-> ATP + CoA + propanoate in the mitochondria. HMR_3797 (EC 6.2.1.17), encoded by ACSS3 or ACSS2 or ACSS1. PMID 10843999, 11150295, 1924964, 2009071, 7341659. KEGG R00925; MetaNetX MNXR106753, MNXR95222.
- ATP + H+ + propanoate <-> PPi + propinol adenylate in the mitochondria. HMR_4460 (EC 6.2.1.1, 6.2.1.17), encoded by ACSS3 or ACSS2 or ACSS1. PMID 10843999, 1924964, 2009071, 2884217, 7341659. KEGG R01354; MetaNetX MNXR105322, MNXR106947.
- 2 propanoyl-CoA <-> CoA + 2-Methyl-3-Oxo-Valeryl Coenzyme A in the mitochondria. Formation of 2-Methyl-3-Oxo-Valeryl Coa (EC 2.3.1.9), encoded by ACAT1.
- H2O + 2-Methyl-3-Oxo-Valeryl Coenzyme A -> CoA + H+ + 2-Methyl-3-Oxo-Valerate in the mitochondria. Formation of 2-Methyl-3-Oxo-Valerate, no gene assigned.
- H+ + malonyl-CoA -> acetyl-CoA + CO2 in the cytosol. HMR_4105 (EC 4.1.1.9), encoded by MLYCD. PMID 101148, 10455107, 15003260, 4180063, 4731972, 5578610, 9869665. KEGG R00233; MetaNetX MNXR101412.
- H+ + malonyl-CoA -> acetyl-CoA + CO2 in the mitochondria. HMR_4106 (EC 4.1.1.9), encoded by MLYCD. PMID 101148, 10455107, 15003260, 4180063, 4731972, 5578610, 9869665. KEGG R00233; MetaNetX MNXR101412.
- H+ + malonyl-CoA -> acetyl-CoA + CO2 in the peroxisome. HMR_4107 (EC 4.1.1.9), encoded by MLYCD. PMID 101148, 10455107, 15003260, 4180063, 4731972, 5578610, 9869665. KEGG R00233; MetaNetX MNXR101412.
- ATP + H+ + propanoate -> PPi + propinol adenylate in the cytosol. HMR_4459 (EC 6.2.1.1, 6.2.1.17), encoded by ACSS3 or ACSS2 or ACSS1. PMID 10843999, 1924964, 2009071, 2884217, 7341659. KEGG R01354; MetaNetX MNXR105322, MNXR106947.
- acetoacetate + H+ -> acetone + CO2 in the mitochondria. HMR_4464 (EC 4.1.1.4), no gene assigned. PMID 4076528, 4624981, 963888. KEGG R01366; MetaNetX MNXR95442.
- 3-hydroxypropionyl-CoA + H2O -> CoA + H+ + hydracrylate in the mitochondria. HMR_4741 (EC 3.1.2.4), encoded by HIBCH. PMID 10989434, 8188708, 8824301. KEGG R03158; MetaNetX MNXR94900.
- hydracrylate + NAD+ -> 3-oxopropanoate + H+ + NADH in the mitochondria. HMR_4497 (EC 1.1.1.59), encoded by DHCR24. PMID 13672942. KEGG R01608; MetaNetX MNXR94902.
- 3-oxopropanoate + CoA + NAD+ -> acetyl-CoA + CO2 + NADH in the mitochondria. HMR_4282 (EC 1.2.1.18, 1.2.1.27), encoded by ALDH6A1. PMID 10989432, 1527093, 2768248, 4285894. KEGG R00705; MetaNetX MNXR101665.
- 2 H+ + malonyl-CoA + NADPH <-> H2O + NADP+ + 3-oxopropionyl-CoA in the mitochondria. 3-Oxopropionyl Coenzyme A:NAD+ Oxidoreductase, no gene assigned. KEGG R00744; MetaNetX MNXR102146.
- 3-hydroxypropionyl-CoA + NADP+ <-> H+ + NADPH + 3-oxopropionyl-CoA in the mitochondria. HMR 9804 (EC 1.1.1.-), encoded by HSD17B14 or HSD3B7 or DHRS2 or HTATIP2 or RDH10 or MDH1B or RDH12 or CBR4 or CTBP1 or RDH13 or BDH2 or HSD11B1L or SDR9C7 or SDR16C5 or HSD11B2 or SDR42E2 or SDR42E1 or WWOX or AKR1C1 or ADH5 or AKR1B10 or HSD17B11 or AKR1C4 or HSD17B8 or AKR1B15 or RDH14. KEGG R04919; MetaNetX MNXR100685.
- ATP + CoA + propanoate -> ADP + Pi + propanoyl-CoA in the cytosol. Acetate Coenzyme A Ligase (ADP-Forming) (EC 6.2.1.13), encoded by ACSS2. PMID 10843999. MetaNetX MNXR95221.
- H+ + NADH + 2-Methyl-3-Oxo-Valerate <-> NAD+ + 2-Methyl-3-Hydroxy-Valerate in the cytosol. Formation of 2-Methyl-3-Hydroxy-Valerate, no gene assigned.

Genes: ACSS3, ACSS2, ACSS1, ACAD10, ACADM, ACADS, ACAD8, ACAD9, ACADSB, ACAD11, BCKDHB, DLD, DBT, BCKDHA, MLYCD, ALDH6A1, DHCR24, HIBCH, HSD17B14, HSD3B7, DHRS2, HTATIP2, RDH10, MDH1B, RDH12, CBR4, CTBP1, RDH13, BDH2, HSD11B1L, SDR9C7, SDR16C5, HSD11B2, SDR42E2, SDR42E1, WWOX, AKR1C1, ADH5, AKR1B10, HSD17B11, AKR1C4, HSD17B8, AKR1B15, RDH14, ACAT1